Cyanoamino acid metabolism - Escherichia coli O152:H28 SE11 (commensal)
KEGG pathway ecy00460
Organism: Escherichia coli O152:H28 SE11 (commensal) (Prokaryotes > Bacteria > Enterobacteria > Escherichia)
Derived from the reference map by orthology, which does not show that the pathway is active here.
Class: Metabolism > Metabolism of other amino acids

## Reactions
  L-Aspartate => L-Asparagine. ATP + L-Aspartate + Ammonia <=> AMP + Diphosphate + L-Asparagine (R00483, EC 6.3.1.1). Catalysed by aspartate--ammonia ligase: ECSE_4034.
  L-Asparagine => L-Aspartate. L-Asparagine + H2O <=> L-Aspartate + Ammonia (R00485, EC 3.5.1.1). Catalysed by L-asparaginase: ECSE_1938, ECSE_3225; L-asparaginase / beta-aspartyl-peptidase: ECSE_0886.
  3-Cyano-L-alanine => gamma-Glutamyl-beta-cyanoalanine. 3-Cyano-L-alanine + L-Glutamate <=> gamma-Glutamyl-beta-cyanoalanine + H2O (R03970, EC 2.3.2.2). Catalysed by gamma-glutamyltranspeptidase / glutathione hydrolase: ECSE_3713.
  3-Aminopropiononitrile => gamma-Glutamyl-beta-aminopropiononitrile. 3-Aminopropiononitrile + L-Glutamate <=> gamma-Glutamyl-beta-aminopropiononitrile + H2O (R03971, EC 2.3.2.2). Catalysed by gamma-glutamyltranspeptidase / glutathione hydrolase: ECSE_3713.
  Dhurrin => (S)-4-Hydroxymandelonitrile. Dhurrin + H2O <=> (S)-4-Hydroxymandelonitrile + beta-D-Glucose (R10035, EC 3.2.1.21). Catalysed by beta-glucosidase: ECSE_2400.
  Glycine <=> L-Serine. 5,10-Methylenetetrahydrofolate + Glycine + H2O <=> Tetrahydrofolate + L-Serine (R00945, EC 2.1.2.1). Catalysed by glycine hydroxymethyltransferase: ECSE_2838.
  Prunasin => Mandelonitrile. Prunasin + H2O <=> Mandelonitrile + D-Glucose (R02558, EC 3.2.1.21). Catalysed by beta-glucosidase: ECSE_2400.
  Amygdalin => Prunasin. Prunasin + D-Glucose <=> Amygdalin + H2O (R02985, EC 3.2.1.21). Catalysed by beta-glucosidase: ECSE_2400.
  Lotaustralin => (2R)-2-Hydroxy-2-methylbutanenitrile. Lotaustralin + H2O <=> (2R)-2-Hydroxy-2-methylbutanenitrile + beta-D-Glucose (R10039, EC 3.2.1.21). Catalysed by beta-glucosidase: ECSE_2400.
  Linamarin => Acetone cyanohydrin. Linamarin + H2O <=> Acetone cyanohydrin + beta-D-Glucose (R10040, EC 3.2.1.21). Catalysed by beta-glucosidase: ECSE_2400.

## Compounds on the reference map, across all species
Ammonia; Glycine; L-Aspartate; L-Serine; L-Phenylalanine; L-Tyrosine; L-Cysteine; L-Asparagine; L-Valine; Glutamate; L-Isoleucine; Formamide; Mandelonitrile; Prunasin; Hydrogen cyanide; Alanine; Linamarin; 3-Cyano-L-alanine; Acetone cyanohydrin; N-Hydroxy-L-tyrosine; (E)-2-Methylpropanal oxime; (S)-4-Hydroxymandelonitrile; (E)-4-Hydroxyphenylacetaldoxime; Dhurrin; 3-Aminopropiononitrile; gamma-Glutamyl-beta-cyanoalanine; alpha-Aminopropiononitrile; gamma-Amino-gamma-cyanobutanoate; gamma-Glutamyl-beta-aminopropiononitrile; Amygdalin; Lotaustralin; N,N-Dihydroxy-L-tyrosine; Phenylacetonitrile; (Z)-Phenylacetaldehyde oxime; (2R)-2-Hydroxy-2-methylbutanenitrile; (E)-2-Methylbutanal oxime; N-Hydroxy-L-phenylalanine; (E)-Phenylacetaldoxime; N,N-Dihydroxy-L-phenylalanine; N-Hydroxy-L-isoleucine; N,N-Dihydroxy-L-isoleucine; (Z)-2-Methylbutanal oxime; N-Hydroxy-L-valine; N,N-Dihydroxy-L-valine; (Z)-2-Methylpropanal oxime

## Related pathways
  Alanine, aspartate and glutamate metabolism; Glycine, serine and threonine metabolism; Cysteine and methionine metabolism; Valine, leucine and isoleucine biosynthesis; Tyrosine metabolism; Phenylalanine metabolism; beta-Alanine metabolism; Selenocompound metabolism; D-Amino acid metabolism; Glutathione metabolism; Nitrogen metabolism
